Organism: Escherichia coli K-12 MG1655
Source: ECMDB

Proteins:
1-acyl-sn-glycerol-3-phosphate acyltransferase (plsC, b3018, P26647); Acyl carrier protein (acpP, b1094, P0A6A8); CDP-diacylglycerol--glycerol-3-phosphate 3-phosphatidyltransferase (pgsA, b1912, P0ABF8); CDP-diacylglycerol--serine O-phosphatidyltransferase (pssA, b2585, P23830); Cardiolipin synthase (cls, b1249, P0A6H8); Cardiolipin synthase C (clsC, b1046, P75919); Glycerol-3-phosphate acyltransferase (plsB, b4041, P0A7A7); Glycerol-3-phosphate dehydrogenase [NAD(P)+] (gpsA, b3608, P0A6S7); Phosphatidate cytidylyltransferase (cdsA, b0175, P0ABG1); Phosphatidylglycerophosphatase A (pgpA, b0418, P18200); Phosphatidylglycerophosphatase B (pgpB, b1278, P0A924); Phosphatidylserine decarboxylase proenzyme (psd, b4160, P0A8K1); Putative cardiolipin synthase ybhO (ybhO, b0789, P0AA84)

Metabolites:
CDP-DG(19:1(9Z)/18:1(9Z)); CL(14:0/16:1(9Z)/18:1(9Z)/14:0); Carbon dioxide; Coenzyme A; Cytidine monophosphate; Cytidine triphosphate; DG(19:1(9Z)/18:1(9Z)/0:0); Dihydroxyacetone phosphate; Ethanolamine; Glycerol; Glycerol 3-phosphate; Hydrogen ion; L-Serine; LPA(18:1(9Z)/0:0); NADP; NADPH; Octadecenoyl-CoA (N-C18:1CoA); PE(16:1(9Z)/18:1(9Z)); PG(14:0/14:0); PGP(14:0/14:0); PGP(18:1(9Z)/18:1(9Z)); PS(16:1(9Z)/18:1(9Z)); PS(19:iso/18:1(9Z)); Phosphate; Pyrophosphate; Stearoyl-CoA; Water

Reactions of these enzymes among the pathway's metabolites:
1. Dihydroxyacetone phosphate + Hydrogen Ion + NADPH => NADP + Glycerol 3-phosphate; enzyme: Glycerol-3-phosphate dehydrogenase [NAD(P)+] (gpsA)
2. DG(19:1(9Z)/18:1(9Z)/0:0) + Hydrogen Ion + Cytidine triphosphate => Pyrophosphate + CDP-DG(19:1(9Z)/18:1(9Z)); enzyme: Phosphatidate cytidylyltransferase (cdsA)
3. CDP-DG(19:1(9Z)/18:1(9Z)) + Glycerol 3-phosphate => Hydrogen Ion + Cytidine monophosphate + PGP(18:1(9Z)/18:1(9Z)); enzyme: CDP-diacylglycerol--glycerol-3-phosphate 3-phosphatidyltransferase (pgsA)
4. CDP-DG(19:1(9Z)/18:1(9Z)) + Glycerol 3-phosphate => PGP(14:0/14:0) + Cytidine monophosphate + Hydrogen Ion; enzyme: CDP-diacylglycerol--glycerol-3-phosphate 3-phosphatidyltransferase (pgsA)
5. PGP(14:0/14:0) + Water => PG(14:0/14:0) + Phosphate; enzyme: Phosphatidylglycerophosphatase A (pgpA), Phosphatidylglycerophosphatase B (pgpB)
6. PS(16:1(9Z)/18:1(9Z)) + Hydrogen Ion => PE(16:1(9Z)/18:1(9Z)) + Carbon dioxide; enzyme: Phosphatidylserine decarboxylase proenzyme (psd)
7. PE(16:1(9Z)/18:1(9Z)) + PG(14:0/14:0) => Ethanolamine + CL(14:0/16:1(9Z)/18:1(9Z)/14:0); enzyme: Cardiolipin synthase C (clsC)

Pathway: phospholipid biosynthesis CL(14:0/16:1(9Z)/18:1(9Z)/14:0) (PW001042)